lane121s003976_shovill (franciscozorrilla/soil_auxo): Methionine Metabolism
Organism: an organism or community that the file does not name
25 reactions and 17 genes.
The model file names no subsystems; reactions are grouped by the subsystem or pathway that their identifiers have in BiGG, VMH, KEGG or MetaCyc, so a group may be only a fragment of its pathway.

1. 1 2 dihydroxy 3 keto 5 methylthiopentene dioxygenase  2 keto 4 methylthiobutyrate (DKMD2K)
   1 2 dihydroxy 3 keto 5 methylthiopentene + O2 -> 2-keto-4-methylthiobutyrate + Formate  (cytosol)
   Genes: contig00040_42

2. Homoserine O trans acetylase (HSERTA), EC 2.3.1.31
   Acetyl-CoA + L-Homoserine -> O Acetyl L homoserine + CoA  (cytosol)
   Genes: contig00012_80 or contig00020_80

3. O acetylhomoserine  thiol  lyase (AHSERL2), EC 2.5.1.49
   O Acetyl L homoserine + Hydrogen sulfide -> Acetate + H+ + L-Homocysteine  (cytosol)
   Genes: contig00012_80 or contig00037_15

4. Metb1 (rev) (METB1), EC 2.5.1.48
   O Acetyl L homoserine + L-Cysteine <-> Acetate + L-Cystathionine + H+  (cytosol)
   Genes: contig00037_15

5. Cystathionine g lyase (CYSTGL), EC 4.4.1.1
   L-Cystathionine + H2O -> 2-Oxobutanoate + L-Cysteine + Ammonium  (cytosol)
   Genes: contig00004_56 or contig00037_15

6. O-succinylhomoserine lyase (L-cysteine) (SHSL1), EC 2.5.1.48
   L-Cysteine + O-Succinyl-L-homoserine -> L-Cystathionine + H+ + Succinate  (cytosol)
   Genes: contig00004_56 or contig00037_15

7. Cystathionine b-lyase (CYSTL), EC 4.4.1.8
   L-Cystathionine + H2O -> L-Homocysteine + Ammonium + Pyruvate  (cytosol)
   Genes: contig00004_56 or contig00004_57

8. Adenosylhomocysteinase (AHCi), EC 3.3.1.1
   S-Adenosyl-L-homocysteine + H2O <-> Adenosine + L-Homocysteine  (cytosol)
   Genes: contig00008_49

9. Cystathionine beta synthase (CYSTS), EC 4.2.1.22
   L-Homocysteine + L-Serine -> L-Cystathionine + H2O  (cytosol)
   Genes: contig00037_14

10. Homocysteine S-methyltransferase (HCYSMT), EC 2.1.1.10
   S-Adenosyl-L-methionine + L-Homocysteine -> S-Adenosyl-L-homocysteine + H+ + L-Methionine  (cytosol)
   Genes: contig00020_3

11. S-adenosylhomocysteine nucleosidase (AHCYSNS), EC 3.2.2.9
   S-Adenosyl-L-homocysteine + H2O -> Adenine + S-Ribosyl-L-homocysteine  (cytosol)
   Genes: contig00026_42 or contig00027_18

12. S-ribosylhomocysteine cleavage enzyme (RHCCE), EC 4.4.1.21
   S-Ribosyl-L-homocysteine -> 4,5-dihydroxy-2,3-pentanedione + L-Homocysteine  (cytosol)
   Genes: contig00012_33

13. 4,5-dihydroxy-2,3-pentanedione cyclization (spontaneous) (DHPTDCs2)
   4,5-dihydroxy-2,3-pentanedione -> (2R,4S)-2-methyl-2,4-dihydroxydihydrofuran-3-one  (cytosol)
   Genes: none (spontaneous)

14. (2R,4S)-2-methyl-2,3,3,4-tetrahydroxytetrahydrofuran synthesis (spontaneous) (MTHTHFSs)
   H2O + (2R,4S)-2-methyl-2,4-dihydroxydihydrofuran-3-one -> (2R,4S)-2-methyl-2,3,3,4-tetrahydroxytetrahydrofuran  (cytosol)
   Genes: none (spontaneous)

15. Methionine synthase (METS), EC 2.1.1.13
   5-Methyltetrahydrofolate + L-Homocysteine -> H+ + L-Methionine + 5,6,7,8-Tetrahydrofolate  (cytosol)
   Genes: contig00003_183 or contig00040_41

16. Methionine adenosyltransferase (METAT), EC 2.5.1.6
   ATP + H2O + L-Methionine -> S-Adenosyl-L-methionine + Phosphate + Diphosphate  (cytosol)
   Genes: contig00003_35

17. Cytosine 5 methyltransferase (CYTOM), EC 2.1.1.37
   S-Adenosyl-L-methionine + Cytosine <-> 5-Methylcytosine + S-Adenosyl-L-homocysteine + H+  (cytosol)

18. Methionine oxidation (spontaneous) (METOX1s)
   Hydrogen peroxide + L-Methionine -> H2O + L-Methionine Sulfoxide  (cytosol)
   Genes: none (spontaneous)

19. L-methionine-S-oxide reductase (METSOXR1), EC 1.8.4.13, 1.8.4.14
   L-Methionine Sulfoxide + Reduced thioredoxin -> H2O + L-Methionine + Oxidized thioredoxin  (cytosol)
   Genes: contig00002_147

20. Methionine oxidation 2 (spontaneous) (METOX2s)
   Hydrogen peroxide + L-Methionine -> H2O + L-methionine-R-sulfoxide  (cytosol)
   Genes: none (spontaneous)

21. L-methionine-R-sulfoxide reductase (METSOXR2), EC 1.8.4.14
   L-methionine-R-sulfoxide + Reduced thioredoxin -> H2O + L-Methionine + Oxidized thioredoxin  (cytosol)
   Genes: contig00002_147

22. O succinylhomoserine lyase  H2S (SHSL2), EC 2.5.1.-, 2.5.1.48
   Hydrogen sulfide + O-Succinyl-L-homoserine <-> L-Homocysteine + Succinate + H+  (cytosol)
   Genes: contig00004_56

23. O-succinylhomoserine lyase (H2S) (SHSL2r), EC 2.5.1.-, 2.5.1.48
   Hydrogen sulfide + O-Succinyl-L-homoserine <-> H+ + L-Homocysteine + Succinate  (cytosol)
   Genes: contig00012_80 or contig00037_15

24. Homoserine O-succinyltransferase (HSST), EC 2.3.1.46
   L-Homoserine + Succinyl-CoA -> CoA + O-Succinyl-L-homoserine  (cytosol)
   Genes: contig00004_55

25. O succinylhomoserine lyase  elimination   reversible (SHSL4r), EC 2.5.1.48, 4.2.99.9
   H2O + O-Succinyl-L-homoserine -> 2-Oxobutanoate + H+ + Ammonium + Succinate  (cytosol)
   Genes: contig00004_56 or contig00037_15